One subsystem of genome6 (anttonalberdi/metadeep), a genome-scale metabolic model of an organism or community that the file does not name: 5 reactions and 1 gene.
The model file names no subsystems; reactions are grouped by the subsystem or pathway that their identifiers have in BiGG, VMH, KEGG or MetaCyc, so a group may be only a fragment of its pathway.

1. methylthioalkylmalate dehydrogenase
   3-[(4'-methylsulfanyl)butyl]malate + NAD+ → 7-(methylsulfanyl)-2-oxoheptanoate + CO2 + NADH  (cytosol)
   Genes: NODE_925_length_24567_cov_29.300832_5

2. methylthioalkylmalate dehydrogenase
   3-[(5'-methylsulfanyl)pentyl]malate + NAD+ → 8-(methylsulfanyl)-2-oxooctanoate + CO2 + NADH  (cytosol)
   Genes: NODE_925_length_24567_cov_29.300832_5

3. methylthioalkylmalate dehydrogenase
   3-[(7'-methylsulfanyl)heptyl]malate + NAD+ → 10-(methylsulfanyl)-2-oxodecanoate + CO2 + NADH  (cytosol)
   Genes: NODE_925_length_24567_cov_29.300832_5

4. methylthioalkylmalate dehydrogenase
   3-[(6'-methylsulfanyl)hexyl]malate + NAD+ → 9-(methylsulfanyl)-2-oxononanoate + CO2 + NADH  (cytosol)
   Genes: NODE_925_length_24567_cov_29.300832_5

5. methylthioalkylmalate dehydrogenase
   3-[(3'-methylsulfanyl)propyl]malate + NAD+ → 6-(methylsulfanyl)-2-oxohexanoate + CO2 + NADH  (cytosol)
   Genes: NODE_925_length_24567_cov_29.300832_5

Subsystem: Glucosinolate biosynthesis